# Cardiolipin Biosynthesis CL(20:4(5Z,8Z,11Z,14Z)/20:2(11Z,14Z)/20:2(11Z,14Z)/22:5(7Z,10Z,13Z,16Z,19Z)) (SMP0247086)

Organism: Homo sapiens
Category: Metabolite Pathway / Metabolic

## Summary
Cardiolipin (CL) is an important component of the inner mitochondrial membrane where it constitutes about 20% of the total lipid composition. It is essential for the optimal function of numerous enzymes that are involved in mitochondrial energy metabolism (Wikipedia). Cardiolipin biosynthesis occurs mainly in the mitochondria, but there also exists an alternative synthesis route for CDP-diacylglycerol that takes place in the endoplasmic reticulum. This second route may supplement this pathway. All membrane-localized enzymes are coloured dark green in the image. First, dihydroxyacetone phosphate (or glycerone phosphate) from glycolysis is used by the cytosolic enzyme glycerol-3-phosphate dehydrogenase [NAD(+)] to synthesize sn-glycerol 3-phosphate. Second, the mitochondrial outer membrane enzyme glycerol-3-phosphate acyltransferase esterifies an acyl-group to the sn-1 position of sn-glycerol 3-phosphate to form 1-acyl-sn-glycerol 3-phosphate (lysophosphatidic acid or LPA). Third, the enzyme 1-acyl-sn-glycerol-3-phosphate acyltransferase converts LPA into phosphatidic acid (PA or 1,2-diacyl-sn-glycerol 3-phosphate) by esterifying an acyl-group to the sn-2 position of the glycerol backbone. PA is then transferred to the inner mitochondrial membrane to continue cardiolipin synthesis. Fourth, magnesium-dependent phosphatidate cytidylyltransferase catalyzes the conversion of PA into CDP-diacylglycerol. Fifth, CDP-diacylglycerol--glycerol-3-phosphate 3-phosphatidyltransferase synthesizes phosphatidylglycerophosphate (PGP). Sixth, phosphatidylglycerophosphatase and protein-tyrosine phosphatase dephosphorylates PGP to form phosphatidylglycerol (PG). Last, cardiolipin synthase catalyzes the synthesis of cardiolipin by transferring a phosphatidyl group from a second CDP-diacylglycerol to PG. It requires a divalent metal cation cofactor.

## Reactions among these elements
1. Dihydroxyacetone phosphate + NADH => Glycerol 3-phosphate + NAD; catalyst: Glycerol-3-phosphate dehydrogenase [NAD(+)], cytoplasmic (GPD1)
2. Arachidonyl-CoA + Glycerol 3-phosphate => Coenzyme A + LysoPA(20:4(5Z,8Z,11Z,14Z)/0:0); catalyst: Glycerol-3-phosphate acyltransferase (GPAM)
3. LysoPA(20:4(5Z,8Z,11Z,14Z)/0:0) + Eicosadienoyl-CoA => PA(20:4(5Z,8Z,11Z,14Z)/20:2(11Z,14Z)) + Coenzyme A; catalyst: 1-Acyl-sn-glycerol-3-phosphate acyltransferase epsilon (AGPAT5)
4. Cytidine triphosphate + PA(20:4(5Z,8Z,11Z,14Z)/20:2(11Z,14Z)) => Pyrophosphate + CDP-DG(20:4(5Z,8Z,11Z,14Z)/20:2(11Z,14Z)); catalyst: Phosphatidate cytidylyltransferase 2 (CDS2)
5. CDP-DG(20:4(5Z,8Z,11Z,14Z)/20:2(11Z,14Z)) + Glycerol 3-phosphate => PGP(20:4(5Z,8Z,11Z,14Z)/20:2(11Z,14Z)) + Cytidine monophosphate; catalyst: CDP-diacylglycerol--glycerol-3-phosphate 3-phosphatidyltransferase, mitochondrial (PGS1)

## Proteins
Glycerol-3-phosphate dehydrogenase [NAD(+)], cytoplasmic (GPD1, P21695); 1-Acyl-sn-glycerol-3-phosphate acyltransferase epsilon (AGPAT5, Q9NUQ2); Phosphatidate cytidylyltransferase 2 (CDS2, O95674); CDP-diacylglycerol--glycerol-3-phosphate 3-phosphatidyltransferase, mitochondrial (PGS1, Q32NB8); Phosphatidylglycerophosphatase and protein-tyrosine phosphatase 1 (PTPMT1, Q8WUK0); Cardiolipin synthase (CRLS1, Q9UJA2); Glycerol-3-phosphate acyltransferase

## Genes in the diagram
GPAM

## Metabolites
Arachidonyl-CoA; CDP-DG(20:4(5Z,8Z,11Z,14Z)/20:2(11Z,14Z)); Coenzyme A; Cytidine monophosphate; Cytidine triphosphate; Dihydroxyacetone phosphate; Eicosadienoyl-CoA; Glycerol 3-phosphate; Hydrogen Ion; LysoPA(20:4(5Z,8Z,11Z,14Z)/0:0); NAD; NADH; PA(20:4(5Z,8Z,11Z,14Z)/20:2(11Z,14Z)); PG(16:0/16:0); PGP(20:4(5Z,8Z,11Z,14Z)/20:2(11Z,14Z)); Phosphate; Pyrophosphate; Water

## References
PMID 16678169, PMID 21173190, PMID 22409430, PMID 18238778, PMID 16460752, PMID 24549054, PMID 7772607, PMID 14702039, PMID 17974005